Cardiolipin Biosynthesis CL(20:4(5Z,8Z,11Z,14Z)/18:4(6Z,9Z,12Z,15Z)/20:3(11Z,14Z,17Z)/18:1(9Z)) (SMP0326731, PW332419)

Organism: Mus musculus
Category: Metabolite Pathway / Metabolic
Propagated by homology from PW246130

Summary:
Cardiolipin (CL) is an important component of the inner mitochondrial membrane where it constitutes about 20% of the total lipid composition. It is essential for the optimal function of numerous enzymes that are involved in mitochondrial energy metabolism (Wikipedia). Cardiolipin biosynthesis occurs mainly in the mitochondria, but there also exists an alternative synthesis route for CDP-diacylglycerol that takes place in the endoplasmic reticulum. This second route may supplement this pathway. All membrane-localized enzymes are coloured dark green in the image. First, dihydroxyacetone phosphate (or glycerone phosphate) from glycolysis is used by the cytosolic enzyme glycerol-3-phosphate dehydrogenase [NAD(+)] to synthesize sn-glycerol 3-phosphate. Second, the mitochondrial outer membrane enzyme glycerol-3-phosphate acyltransferase esterifies an acyl-group to the sn-1 position of sn-glycerol 3-phosphate to form 1-acyl-sn-glycerol 3-phosphate (lysophosphatidic acid or LPA). Third, the enzyme 1-acyl-sn-glycerol-3-phosphate acyltransferase converts LPA into phosphatidic acid (PA or 1,2-diacyl-sn-glycerol 3-phosphate) by esterifying an acyl-group to the sn-2 position of the glycerol backbone. PA is then transferred to the inner mitochondrial membrane to continue cardiolipin synthesis. Fourth, magnesium-dependent phosphatidate cytidylyltransferase catalyzes the conversion of PA into CDP-diacylglycerol. Fifth, CDP-diacylglycerol--glycerol-3-phosphate 3-phosphatidyltransferase synthesizes phosphatidylglycerophosphate (PGP). Sixth, phosphatidylglycerophosphatase and protein-tyrosine phosphatase dephosphorylates PGP to form phosphatidylglycerol (PG). Last, cardiolipin synthase catalyzes the synthesis of cardiolipin by transferring a phosphatidyl group from a second CDP-diacylglycerol to PG. It requires a divalent metal cation cofactor.

Proteins:
Glycerol-3-phosphate dehydrogenase [NAD(+)], cytoplasmic (Gpd1, P13707); Glycerol-3-phosphate dehydrogenase [NAD(+)], cytoplasmic (Gpd1, Q5DTS5); 1-Acyl-sn-glycerol-3-phosphate acyltransferase epsilon (Agpat5, Q9D1E8); 1-acyl-sn-glycerol-3-phosphate acyltransferase epsilon (Agpat5, Q8CGN6); Phosphatidate cytidylyltransferase 2 (Cds2, Q99L43); Phosphatidate cytidylyltransferase 2 (Cds2, Q6NSU1); CDP-diacylglycerol--glycerol-3-phosphate 3-phosphatidyltransferase, mitochondrial (Pgs1, Q8BHF7); CDP-diacylglycerol--glycerol-3-phosphate 3-phosphatidyltransferase, mitochondrial (Pgs1, Q8R4R7); Phosphatidylglycerophosphatase and protein-tyrosine phosphatase 1 (Ptpmt1, Q66GT5); Phosphatidylglycerophosphatase and protein-tyrosine phosphatase 1 (Ptpmt1, Q9D622); Glycerol-3-phosphate acyltransferase; Cardiolipin synthase

Genes in the diagram:
Gpam, Crls1

Metabolites:
Arachidonyl-CoA; Coenzyme A; Cytidine monophosphate; Cytidine triphosphate; Dihydroxyacetone phosphate; Glycerol 3-phosphate; Hydrogen Ion; LysoPA(20:4(5Z,8Z,11Z,14Z)/0:0); NAD; NADH; PA(20:4(5Z,8Z,11Z,14Z)/18:4(6Z,9Z,12Z,15Z)); PG(16:0/16:0); Phosphate; Pyrophosphate; Stearidonoyl-CoA; Water

Reactions among these elements:
1. Dihydroxyacetone phosphate + NADH => Glycerol 3-phosphate + NAD; catalysed by Glycerol-3-phosphate dehydrogenase [NAD(+)], cytoplasmic (Gpd1)
2. Arachidonyl-CoA + Glycerol 3-phosphate => Coenzyme A + LysoPA(20:4(5Z,8Z,11Z,14Z)/0:0); catalysed by Glycerol-3-phosphate acyltransferase (Gpam)

References:
PMID 3027100, PMID 3755721, PMID 3015943, PMID 1721057, PMID 16682971, PMID 16141072